Lysine biosynthesis in Campylobacter rectus
Subsystem of 203.100 (emmamglass/PATHGENN), a genome-scale metabolic model of Campylobacter rectus. It holds 9 reactions and 10 genes.
The model file names no subsystems; reactions are grouped by the subsystem or pathway that their identifiers have in BiGG, VMH, KEGG or MetaCyc, so a group may be only a fragment of its pathway.
Gene identifiers with a prefix, such as crx:CRECT_0107, appear to be sequence matches in KEGG and can belong to other species.

reaction | equation | compartment | EC | gene rule | PMID
rxn02011_c: Udp-N-Acetylmuramoyl-L-Alanyl-D-Glutamate:(L)-Meso-2,6-Diaminoheptanedioate Gamma-Ligase (Adp-Forming) | meso-2,6-Diaminopimelate + UDP-N-acetylmuramoyl-L-alanyl-D-glutamate + ATP => UDP-N-acetylmuramoyl-L-alanyl-D-gamma-glutamyl-meso-2-6-diaminopimelate + ADP + Phosphate + H+ | cytosol | 6.3.2.13 | crx:CRECT_0107 | -
rxn13914_c: UDP-N-acetylmuramoyl-L-alanyl-D-glutamyl-meso-2,6-diaminopimeloyl-D-alanyl-D-alanine synthetase | Ala-Ala + ATP + UDP-N-acetylmuramoyl-L-alanyl-D-gamma-glutamyl-meso-2-6-diaminopimelate <=> UDP-N-acetylmuramoyl-L-alanyl-D-glutamyl-6-carboxy-L-lysyl-D-alanyl- D-alanine + ADP + Phosphate + H+ | cytosol | 6.3.2.10, 6.3.2.15 | net:Neut_0908 or hmo:HM1_1592 or crx:CRECT_1182 | -
rxn01973_c: N-Succinyl-LL-2,6-diaminoheptanedioate amidohydrolase | N-Succinyl-L-2,6-diaminopimelate + H2O <=> Succinate + LL-2,6-Diaminopimelate | cytosol | 3.5.1.18 | pws:A7983_01480 | -
rxn24414_c: Ll-Dap Aminotransferase | 2-Oxoglutarate + LL-2,6-Diaminopimelate => H2O + L-Glutamate + H+ + tetrahydrodipicolinate | cytosol | 2.6.1.83 | noe:CLI64_20630 | -
rxn27816_c: (S)-2,3,4,5-tetrahydropyridine-2,6-dicarboxylate:NAD(P)+ oxidoreductase | tetrahydrodipicolinate + NAD <=> Dihydrodipicolinate + NADH + H+ | cytosol | 1.3.1.26 | crx:CRECT_2144 | -
rxn27815_c: (S)-2,3,4,5-tetrahydropyridine-2,6-dicarboxylate:NAD(P)+ oxidoreductase | NADP + tetrahydrodipicolinate <=> NADPH + H+ + Dihydrodipicolinate | cytosol | 1.3.1.26 | crx:CRECT_2144 | -
rxn27788_c: DAP-decarboxylase | H+ + meso-2,6-Diaminopimelate => L-Lysine + CO2 | cytosol | 4.1.1.20 | crx:CRECT_2085 | -
rxn00510_c: N6-(L-1,3-Dicarboxypropyl)-L-Lysine:Nad+ Oxidoreductase (L-Lysine-Forming) | Saccharopine + H2O + NAD <=> NADH + 2-Oxoglutarate + L-Lysine + H+ | cytosol | 1.5.1.7 | crx:CRECT_0309 | -
rxn01991_c: meso-2,6-diaminoheptanedioate:NADP+ oxidoreductase (deaminating) | H2O + NADP + meso-2,6-Diaminopimelate <=> L-2-Amino-6-oxopimelate + NADPH + NH3 + H+ | cytosol | 1.4.1.16 | crx:CRECT_1233 | -

Genes: crx:CRECT_0107, pws:A7983_01480, net:Neut_0908, hmo:HM1_1592, crx:CRECT_1182, crx:CRECT_2144, noe:CLI64_20630, crx:CRECT_2085, crx:CRECT_1233, crx:CRECT_0309